KBase model GCF_000013625.1: Lipopolysaccharide Biosynthesis / Recycling
Organism: Janthinobacterium sp. Marseille
10 reactions.
The model file names no subsystems; reactions are grouped by the subsystem or pathway that their identifiers have in BiGG, VMH, KEGG or MetaCyc, so a group may be only a fragment of its pathway.

- ATP + heptosyl-heptosyl-kdo2-lipidA → ADP + 4 H+ + phospho-heptosyl-heptosyl-kdo2-lipidA in the cytosol. LPS heptose kinase I (LPS core synthesis), no gene assigned.
- ADP-L-glycero-D-manno-heptose + phospho-heptosyl-heptosyl-kdo2-lipidA → ADP + heptosyl-phospho-heptosyl-heptosyl-kdo2-lipidA in the cytosol. heptosyltransferase III (LPS core synthesis), no gene assigned.
- ATP + heptosyl-phospho-heptosyl-heptosyl-kdo2-lipidA → ADP + H+ + phospho-heptosyl-phospho-heptosyl-heptosyl-kdo2-lipidA in the cytosol. LPS heptose kinase II (LPS core synthesis), no gene assigned.
- CMP-KDO + phospho-heptosyl-phospho-heptosyl-heptosyl-kdo2-lipidA → CMP + H+ + kdo-phospho-heptosyl-phospho-heptosyl-heptosyl-kdo2-lipidA in the cytosol. 3-deoxy-D-manno-octulosonic acid transferase III (LPS core biosynthesis), no gene assigned.
- 4 H+ + dTDP-rhamnose + kdo-phospho-heptosyl-phospho-heptosyl-heptosyl-kdo2-lipidA → dTDP + inner core oligosaccharide lipid A in the cytosol. rhamnosyltransferase I (LPS core biosynthesis), no gene assigned.
- UDP-glucose + inner core oligosaccharide lipid A → UDP + 4 H+ + glucosyl-inner core oligosaccharide lipid A in the cytosol. glucosyltransferase I (LPS core synthesis), no gene assigned.
- UDP-glucose + glucosyl-inner core oligosaccharide lipid A → UDP + galactosyl-glucosyl-inner core oligosaccharide lipid A in the cytosol. galactosyltransferase I (LPS core synthesis), no gene assigned.
- UDP-glucose + galactosyl-glucosyl-inner core oligosaccharide lipid A → UDP + glucosyl-galactosyl-glucosyl-inner core oligosaccharide lipid A in the cytosol. glucosyltransferase II (LPS core synthesis), no gene assigned.
- UDP-glucose + glucosyl-galactosyl-glucosyl-inner core oligosaccharide lipid A → UDP + glucosyl-glucosyl-galactosyl-glucosyl-inner core oligosaccharide lipid A in the cytosol. glucosyltransferase III (LPS core synthesis), no gene assigned.
- ADP-L-glycero-D-manno-heptose + glucosyl-glucosyl-galactosyl-glucosyl-inner core oligosaccharide lipid A → ADP + core oligosaccharide lipid A in the cytosol. heptosyltransferase IV (LPS core synthesis), no gene assigned.